A KEGG organism pathway
Organism: Butyrate-producing bacterium SM4/1 (Prokaryotes > Bacteria > Clostridia > unclassified Eubacteriales)
Derived from the reference map by orthology, which does not show that the pathway is active here.
Only part of this genome's gene assignments is listed here.

Genes
  CL3_34360: molecular chaperone DnaK [K04043]

Name of this pathway: Integrated stress response (ISR) signaling pathway - Butyrate-producing bacterium SM4/1
KEGG pathway bprm04156
Class: Cellular Processes > Cell growth and death
